One subsystem of P3_A10 (Mvgnu/glyclact), a genome-scale metabolic model of an organism or community that the file does not name: 6 reactions and 13 genes.
The model file names no subsystems; reactions are grouped by the subsystem or pathway that their identifiers have in BiGG, VMH, KEGG or MetaCyc, so a group may be only a fragment of its pathway.

1. Aminoacetone:oxygen oxidoreductase(deaminating)(flavin-containing), EC 1.4.3.21, 1.4.3.4, 1.4.3.6
   Aminoacetone + H2O + O2 => Hydrogen peroxide + Methylglyoxal + Ammonium  (cytosol)

2. Aldose reductase (methylglyoxal), EC 1.1.1.-
   H+ + Methylglyoxal + NADPH => Acetol cytosol + NADP+  (cytosol)
   Genes: HBJIPAMK_00539 or HBJIPAMK_00633 or HBJIPAMK_00780 or HBJIPAMK_01354 or HBJIPAMK_02382 or HBJIPAMK_04953

3. D-Lactaldehyde:NAD+ 1-oxidoreductase, EC 1.1.1.78, 1.1.1.79
   H+ + Methylglyoxal + NADH => D-Lactaldehyde + NAD+  (cytosol)
   Genes: HBJIPAMK_03202

4. Lactoylglutathione lyase, EC 4.4.1.5
   Reduced glutathione + Methylglyoxal => (R)-S-Lactoylglutathione  (cytosol)
   Genes: HBJIPAMK_04205 or HBJIPAMK_06139

5. Hydroxyacylglutathione hydrolase, EC 3.1.2.6
   H2O + (R)-S-Lactoylglutathione => Reduced glutathione + H+ + D-Lactate  (cytosol)
   Genes: HBJIPAMK_00949 or HBJIPAMK_02158 or HBJIPAMK_05992

6. Methylglyoxal synthase, EC 4.2.3.3
   Dihydroxyacetone phosphate => Methylglyoxal + Phosphate  (cytosol)
   Genes: HBJIPAMK_00440 (can also be spontaneous)

Genes: HBJIPAMK_00539, HBJIPAMK_00633, HBJIPAMK_00780, HBJIPAMK_01354, HBJIPAMK_02382, HBJIPAMK_04953, HBJIPAMK_00949, HBJIPAMK_02158, HBJIPAMK_05992, HBJIPAMK_03202, HBJIPAMK_04205, HBJIPAMK_06139, HBJIPAMK_00440

Subsystem: Methylglyoxal Metabolism